One subsystem of AGORA2 Streptococcus agalactiae GB00245, a genome-scale metabolic model of Streptococcus agalactiae GB00245, version 2.01: 473 reactions and 134 genes (part 2 of 3).

159. transport of D-Glucuronate Diclofenac Acyl Glucuronide
   Diclofenac Acyl Glucuronide [extracellular space] => Diclofenac Acyl Glucuronide [cytosol]
   Genes: 1154911.3.1484_58.peg or 1154911.3.1485_58.peg or 1154911.3.1486_58.peg

160. beta-glucuronidase reaction product export Diclofenac
   Diclofenac [cytosol] => Diclofenac [extracellular space]

161. transport of D-Glucuronate Di-N-Desethylamiodarone Glucuronide Conjugate (DDEA_Glc)
   Di-N-Desethylamiodarone Glucuronide Conjugate (DDEA_Glc) [extracellular space] => Di-N-Desethylamiodarone Glucuronide Conjugate (DDEA_Glc) [cytosol]
   Genes: 1154911.3.1484_58.peg or 1154911.3.1485_58.peg or 1154911.3.1486_58.peg

162. beta-glucuronidase reaction product export Di-N-Desethylamiodarone (DDEA)
   Di-N-Desethylamiodarone (DDEA) [cytosol] => Di-N-Desethylamiodarone (DDEA) [extracellular space]

163. transport of D-Glucuronate Desmethylastemozole Glucuronide
   Desmethylastemozole Glucuronide [extracellular space] => Desmethylastemozole Glucuronide [cytosol]
   Genes: 1154911.3.1484_58.peg or 1154911.3.1485_58.peg or 1154911.3.1486_58.peg

164. beta-glucuronidase reaction product export Desmethylastemizole
   Desmethylastemizole [cytosol] => Desmethylastemizole [extracellular space]

165. Gemcitabine (2,2-difluorodeoxycytidine) Purine nucleoside ABC transporter
   ATP [cytosol] + Gemcitabine [extracellular space] + H2O [cytosol] => ADP [cytosol] + Gemcitabine [cytosol] + H+ [cytosol] + phosphate [cytosol]
   Genes: 1154911.3.1707_23.peg or 1154911.3.1713_22.peg or 1154911.3.1714_23.peg or 1154911.3.1715_24.peg or 1154911.3.1716_25.peg

166. 2,2-Difluorodeoxyuridine export
   2,2-Difluorodeoxyuridine [cytosol] => 2,2-Difluorodeoxyuridine [extracellular space]
   Genes: 1154911.3.1707_23.peg or 1154911.3.1713_22.peg or 1154911.3.1714_23.peg or 1154911.3.1715_24.peg or 1154911.3.1716_25.peg

167. transport of D-Glucuronate Digoxin 16-Glucuronide
   Digoxin 16-Glucuronide [extracellular space] => Digoxin 16-Glucuronide [cytosol]
   Genes: 1154911.3.1484_58.peg or 1154911.3.1485_58.peg or 1154911.3.1486_58.peg

168. beta-glucuronidase reaction product export Digoxin
   Digoxin [cytosol] => Digoxin [extracellular space]

169. transport of D-Glucuronate Deleobuvir Glucuronide
   Deleobuvir Glucuronide [extracellular space] => Deleobuvir Glucuronide [cytosol]
   Genes: 1154911.3.1484_58.peg or 1154911.3.1485_58.peg or 1154911.3.1486_58.peg

170. beta-glucuronidase reaction product export Deleobuvir
   Deleobuvir [cytosol] => Deleobuvir [extracellular space]

171. beta-glucuronidase reaction product export 5-O-Desmethyl Donepezil
   5-O-Desmethyl Donepezil [cytosol] => 5-O-Desmethyl Donepezil [extracellular space]

172. beta-glucuronidase reaction product export 6-O-Desmethyldonepezil
   6-O-Desmethyldonepezil [cytosol] => 6-O-Desmethyldonepezil [extracellular space]

173. transport of D-Glucuronate Donepezil Metabolite M11
   Donepezil Metabolite M11 [extracellular space] => Donepezil Metabolite M11 [cytosol]
   Genes: 1154911.3.1484_58.peg or 1154911.3.1485_58.peg or 1154911.3.1486_58.peg

174. transport of D-Glucuronate Donepezil Metabolite M12
   Donepezil Metabolite M12 [extracellular space] => Donepezil Metabolite M12 [cytosol]
   Genes: 1154911.3.1484_58.peg or 1154911.3.1485_58.peg or 1154911.3.1486_58.peg

175. transport of D-Glucuronate Donepezil Metabolite M13
   Donepezil Metabolite M13 [extracellular space] => Donepezil Metabolite M13 [cytosol]
   Genes: 1154911.3.1484_58.peg or 1154911.3.1485_58.peg or 1154911.3.1486_58.peg

176. transport of D-Glucuronate Donepezil Metabolite M14
   Donepezil Metabolite M14 [extracellular space] => Donepezil Metabolite M14 [cytosol]
   Genes: 1154911.3.1484_58.peg or 1154911.3.1485_58.peg or 1154911.3.1486_58.peg

177. beta-glucuronidase reaction product export Donepezil Metabolite M9
   Donepezil Metabolite M9 [cytosol] => Donepezil Metabolite M9 [extracellular space]

178. transport of D-Glucuronate Etravarine Dihydroxylated Glucuronide
   Etravarine Dihydroxylated Glucuronide [extracellular space] => Etravarine Dihydroxylated Glucuronide [cytosol]
   Genes: 1154911.3.1484_58.peg or 1154911.3.1485_58.peg or 1154911.3.1486_58.peg

179. beta-glucuronidase reaction product export Etravarine Dihydroxylated (M4  M5  M6)
   Etravarine Dihydroxylated (M4, M5, M6) [cytosol] => Etravarine Dihydroxylated (M4, M5, M6) [extracellular space]

180. transport of D-Glucuronate Dihydroxyvoriconazole Glucuronide
   Dihydroxyvoriconazole Glucuronide [extracellular space] => Dihydroxyvoriconazole Glucuronide [cytosol]
   Genes: 1154911.3.1484_58.peg or 1154911.3.1485_58.peg or 1154911.3.1486_58.peg

181. beta-glucuronidase reaction product export Dihydroxyvoriconazole
   Dihydroxyvoriconazole [cytosol] => Dihydroxyvoriconazole [extracellular space]

182. Deoxyribose transport via ABC system
   ATP [cytosol] + 2-deoxy-D-ribose [extracellular space] + H2O [cytosol] => ADP [cytosol] + 2-deoxy-D-ribose [cytosol] + H+ [cytosol] + phosphate [cytosol]
   Genes: SAG0320_RS116750 and SAG0320_RS116755 and SAG0320_RS116745 and SAG0320_RS116760

183. transport of D-Glucuronate Dextrorphan O-Glucuronide
   Dextrorphan O-Glucuronide [extracellular space] => Dextrorphan O-Glucuronide [cytosol]
   Genes: 1154911.3.1484_58.peg or 1154911.3.1485_58.peg or 1154911.3.1486_58.peg

184. beta-glucuronidase reaction product export Dextrorphan
   Dextrorphan [cytosol] => Dextrorphan [extracellular space]

185. D-Lactate Transport via Proton Symport
   H+ [extracellular space] + D-lactate [extracellular space] <=> H+ [cytosol] + D-lactate [cytosol]

186. transport of D-Glucuronate Efavirenz Glucuronide
   Efavirenz Glucuronide [extracellular space] => Efavirenz Glucuronide [cytosol]
   Genes: 1154911.3.1484_58.peg or 1154911.3.1485_58.peg or 1154911.3.1486_58.peg

187. beta-glucuronidase reaction product export Efavirenz
   Efavirenz [cytosol] => Efavirenz [extracellular space]

188. transport of D-Glucuronate Eltrombopag Glucuronide (M2)
   Eltrombopag Glucuronide (M2) [extracellular space] => Eltrombopag Glucuronide (M2) [cytosol]
   Genes: 1154911.3.1484_58.peg or 1154911.3.1485_58.peg or 1154911.3.1486_58.peg

189. transport of D-Glucuronate Eltrombopag M3 (Glucuronide Conjugate)
   Eltrombopag M3 (Glucuronide Conjugate) [extracellular space] => Eltrombopag M3 (Glucuronide Conjugate) [cytosol]
   Genes: 1154911.3.1484_58.peg or 1154911.3.1485_58.peg or 1154911.3.1486_58.peg

190. transport of D-Glucuronate Eltrombopag M4 (Glucuronide Conjugate)
   Eltrombopag M4 (Glucuronide Conjugate) [extracellular space] => Eltrombopag M4 (Glucuronide Conjugate) [cytosol]
   Genes: 1154911.3.1484_58.peg or 1154911.3.1485_58.peg or 1154911.3.1486_58.peg

191. beta-glucuronidase reaction product export Eltrombopag
   Eltrombopag [cytosol] => Eltrombopag [extracellular space]

192. beta-glucuronidase reaction product export estradiol
   Estradiol c [cytosol] => Estradiol c [extracellular space]

193. Transport of estradiol-17-glucuronide
   17beta-estradiol 3-glucosiduronic acid [extracellular space] => 17beta-estradiol 3-glucosiduronic acid [cytosol]
   Genes: 1154911.3.1484_58.peg or 1154911.3.1485_58.peg or 1154911.3.1486_58.peg

194. beta-glucuronidase reaction product export estriol
   Estriol c [cytosol] => Estriol c [extracellular space]

195. beta-glucuronidase reaction product export estrone
   Estrone cytosol [cytosol] => Estrone cytosol [extracellular space]

196. Transport of Estrone-3-glucuronide
   estrone 3-glucosiduronic acid [extracellular space] => estrone 3-glucosiduronic acid [cytosol]
   Genes: 1154911.3.1484_58.peg or 1154911.3.1485_58.peg or 1154911.3.1486_58.peg

197. ethanol reversible transport via proton symport
   Ethanol [extracellular space] + H+ [extracellular space] <=> Ethanol [cytosol] + H+ [cytosol]

198. transport of D-Glucuronate Ezetimibe Glucuronide
   Ezetimibe Glucuronide [extracellular space] => Ezetimibe Glucuronide [cytosol]
   Genes: 1154911.3.1484_58.peg or 1154911.3.1485_58.peg or 1154911.3.1486_58.peg

199. beta-glucuronidase reaction product export Ezetimibe
   Ezetimibe [cytosol] => Ezetimibe [extracellular space]

200. iron (II) transport via ABC system
   ATP [cytosol] + Fe2+ [extracellular space] + H2O [cytosol] => ADP [cytosol] + Fe2+ [cytosol] + H+ [cytosol] + phosphate [cytosol]

201. iron (III) transport via ABC system, EC 3.6.3.30
   ATP [cytosol] + Fe3+ [extracellular space] + H2O [cytosol] => ADP [cytosol] + Fe3+ [cytosol] + H+ [cytosol] + phosphate [cytosol]

202. Ferrichrome transport via ABC module
   ATP [cytosol] + Ferrichrome [extracellular space] + H2O [cytosol] => ADP [cytosol] + Ferrichrome [cytosol] + H+ [cytosol] + phosphate [cytosol]
   Genes: (unknown gene and SAG0320_RS110430 and unknown gene) or ((SAG0320_RS110420 or SAG0320_RS117200) and unknown genes

203. iron (III) dicitrate transport via ABC system
   ATP [cytosol] + 2 Citrate [extracellular space] + Fe3+ [extracellular space] + H2O [cytosol] => ADP [cytosol] + 2 Citrate [cytosol] + Fe3+ [cytosol] + H+ [cytosol] + phosphate [cytosol]
   Genes: SAG0320_RS110415

204. formate transport via diffusion
   Formate [extracellular space] <=> Formate [cytosol]

205. D-fructose transport via PEP:Pyr PTS
   D-Fructose [extracellular space] + Phosphoenolpyruvate [cytosol] => D-Fructose 1-phosphate [cytosol] + Pyruvate [cytosol]
   Genes: SAG0320_RS116945 and unknown gene and SAG0320_RS116945 and SAG0320_RS116945 and SAG0320_RS111285

206. transport of D-Glucuronate fluvstatin-glucuronide
   fluvstatin-glucuronide [extracellular space] => fluvstatin-glucuronide [cytosol]
   Genes: 1154911.3.1484_58.peg or 1154911.3.1485_58.peg or 1154911.3.1486_58.peg

207. transport of D-Glucuronate des-isopropyl-dihydro-fluvastatin-tetranor-glucuronide
   des-isopropyl-dihydro-fluvastatin-tetranor-glucuronide [extracellular space] => des-isopropyl-dihydro-fluvastatin-tetranor-glucuronide [cytosol]
   Genes: 1154911.3.1484_58.peg or 1154911.3.1485_58.peg or 1154911.3.1486_58.peg

208. beta-glucuronidase reaction product export des-isopropyl-dihydro-fluvastatin-tetranor
   des-isopropyl-dihydro-fluvastatin-tetranor [cytosol] => des-isopropyl-dihydro-fluvastatin-tetranor [extracellular space]

209. beta-glucuronidase reaction product export fluvastatin
   fluvastatin [cytosol] => fluvastatin [extracellular space]

210. Galactitol transport via PEP:Pyr PTS
   galactitol [extracellular space] + Phosphoenolpyruvate [cytosol] => Galactitol 1-phosphate [cytosol] + Pyruvate [cytosol]
   Genes: SAG0320_RS113845 and SAG0320_RS111285 and unknown genes

211. D-galactose transport via ABC system, EC 3.6.3.17
   ATP [cytosol] + D-Galactose [extracellular space] + H2O [cytosol] => ADP [cytosol] + D-Galactose [cytosol] + H+ [cytosol] + phosphate [cytosol]

212. D-glucosamine transport via PEP:Pyr PTS
   D-Glucosamine [extracellular space] + Phosphoenolpyruvate [cytosol] => D-Glucosamine 6-phosphate [cytosol] + Pyruvate [cytosol]
   Genes: unknown gene and SAG0320_RS111285

213. gbbtn[c] ABC transport
   ATP [cytosol] + gamma-butyrobetaine [extracellular space] + H2O [cytosol] => ADP [cytosol] + gamma-butyrobetaine [cytosol] + H+ [cytosol] + phosphate [cytosol]
   Genes: SAG0320_RS113805 and SAG0320_RS113810 and SAG0320_RS113805

214. transport of D-Glucuronate glucuronide-conjugate of 3-methoxy-acetaminophen
   glucuronide-conjugate of 3-methoxy-acetaminophen [extracellular space] => glucuronide-conjugate of 3-methoxy-acetaminophen [cytosol]
   Genes: 1154911.3.1484_58.peg or 1154911.3.1485_58.peg or 1154911.3.1486_58.peg

215. glucuronate transport in via proton symport
   D-glucuronate [extracellular space] + H+ [extracellular space] <=> D-glucuronate [cytosol] + H+ [cytosol]

216. D-glucose transport via ABC system, EC 3.6.3.17
   ATP [cytosol] + D-glucose [extracellular space] + H2O [cytosol] => ADP [cytosol] + D-glucose [cytosol] + H+ [cytosol] + phosphate [cytosol]
   Genes: SAG0320_RS118270

217. D-glucose transport via PEP:Pyr PTS
   D-glucose [extracellular space] + Phosphoenolpyruvate [cytosol] => D-Glucose 6-phosphate [cytosol] + Pyruvate [cytosol]
   Genes: unknown genes and SAG0320_RS111285 and unknown genes or (SAG0320_RS118430 and SAG0320_RS118430)

218. L-glutamine transport via ABC system, EC 3.6.3.21
   ATP [cytosol] + L-glutamine [extracellular space] + H2O [cytosol] => ADP [cytosol] + L-glutamine [cytosol] + H+ [cytosol] + phosphate [cytosol]
   Genes: 1154911.3.1393_24.peg

219. transport of D-Glucuronate Galantamine Glucuronide
   Galantamine Glucuronide [extracellular space] => Galantamine Glucuronide [cytosol]
   Genes: 1154911.3.1484_58.peg or 1154911.3.1485_58.peg or 1154911.3.1486_58.peg

220. beta-glucuronidase reaction product export Galantamine
   Galantamine [cytosol] => Galantamine [extracellular space]

221. L-glutamate transport via proton symport, reversible
   L-glutamate [extracellular space] + H+ [extracellular space] <=> L-glutamate [cytosol] + H+ [cytosol]

222. Glycyl-L-asparagine transport via ABC system
   ATP [cytosol] + Glycyl-L-asparagine [extracellular space] + H2O [cytosol] => ADP [cytosol] + Glycyl-L-asparagine [cytosol] + H+ [cytosol] + phosphate [cytosol]
   Genes: SAG0320_RS116925 or (SAG0320_RS112510 or SAG0320_RS116915) or (SAG0320_RS116920 or SAG0320_RS112505) or SAG0320_RS116905

223. Glycyl-L-aspartate transport via ABC system
   ATP [cytosol] + Glycyl-L-aspartate [extracellular space] + H2O [cytosol] => ADP [cytosol] + Glycyl-L-aspartate [cytosol] + H+ [cytosol] + phosphate [cytosol]
   Genes: SAG0320_RS116925 or (SAG0320_RS112510 or SAG0320_RS116915) or (SAG0320_RS116920 or SAG0320_RS112505) or SAG0320_RS116905

224. Glycine betaine transport via ABC system
   ATP [cytosol] + glycine betaine [extracellular space] + H2O [cytosol] => ADP [cytosol] + glycine betaine [cytosol] + H+ [cytosol] + phosphate [cytosol]
   Genes: (SAG0320_RS113805 and SAG0320_RS113810 and SAG0320_RS113805) or SAG0320_RS117700 or SAG0320_RS0109705 or SAG0320_RS113810

225. Glycine betaine transport via proton symport, reversible
   glycine betaine [extracellular space] + H+ [extracellular space] <=> glycine betaine [cytosol] + H+ [cytosol]
   Genes: SAG0320_RS116305 or SAG0320_RS116310

226. glycerol-3-phosphate transport in via proton symport irreversible
   Glycerol 3-phosphate [extracellular space] + H+ [extracellular space] => Glycerol 3-phosphate [cytosol] + H+ [cytosol]
   Genes: SAG0320_RS112170 or WP_000914221.1

227. Gly-Cys ABC transporter
   ATP [cytosol] + Gly-Cys [extracellular space] + H2O [cytosol] => ADP [cytosol] + Gly-Cys [cytosol] + H+ [cytosol] + phosphate [cytosol]
   Genes: SAG0320_RS116925 or (SAG0320_RS116915 or SAG0320_RS112510) or (SAG0320_RS116920 or SAG0320_RS112505) or SAG0320_RS116905

228. Glycerol Transport via Channel
   Glycerol [cytosol] <=> Glycerol [extracellular space]
   Genes: SAG0320_RS114290 or SAG0320_RS113105

229. Glycyl-L-glutamine transport via ABC system
   ATP [cytosol] + Glycyl-L-glutamine [extracellular space] + H2O [cytosol] => ADP [cytosol] + Glycyl-L-glutamine [cytosol] + H+ [cytosol] + phosphate [cytosol]
   Genes: SAG0320_RS116925 or (SAG0320_RS112510 or SAG0320_RS116915) or (SAG0320_RS112505 or SAG0320_RS116920) or SAG0320_RS116905

230. Glycyl-L-glutamate transport via ABC system
   ATP [cytosol] + Glycyl-L-glutamate [extracellular space] + H2O [cytosol] => ADP [cytosol] + Glycyl-L-glutamate [cytosol] + H+ [cytosol] + phosphate [cytosol]
   Genes: SAG0320_RS116925 or (SAG0320_RS116915 or SAG0320_RS112510) or (SAG0320_RS116920 or SAG0320_RS112505) or SAG0320_RS116905

231. Transport of Glycylleucine by the Apical Pept1 Amino Acid Transporters
   Glycylleucine [extracellular space] + H+ [extracellular space] => Glycylleucine [cytosol] + H+ [cytosol]
   Genes: SAG0320_RS116925 or (SAG0320_RS116915 or SAG0320_RS112510) or (SAG0320_RS112505 or SAG0320_RS116920) or SAG0320_RS116905

232. Glycyl-L-methionine transport via ABC system
   ATP [cytosol] + Glycyl-L-methionine [extracellular space] + H2O [cytosol] => ADP [cytosol] + Glycyl-L-methionine [cytosol] + H+ [cytosol] + phosphate [cytosol]
   Genes: SAG0320_RS116925 or (SAG0320_RS116915 or SAG0320_RS112510) or (SAG0320_RS112505 or SAG0320_RS116920) or SAG0320_RS116905

233. Glycyl-L-phenylalanine transport via ABC system
   ATP [cytosol] + Glycylphenylalanine [extracellular space] + H2O [cytosol] => ADP [cytosol] + Glycylphenylalanine [cytosol] + H+ [cytosol] + phosphate [cytosol]
   Genes: SAG0320_RS116925 or (SAG0320_RS116915 or SAG0320_RS112510) or (SAG0320_RS112505 or SAG0320_RS116920) or SAG0320_RS116905

234. Glycyl-L-proline transport via ABC system
   ATP [cytosol] + Glycylproline [extracellular space] + H2O [cytosol] => ADP [cytosol] + Glycylproline [cytosol] + H+ [cytosol] + phosphate [cytosol]
   Genes: SAG0320_RS116925 or (SAG0320_RS116915 or SAG0320_RS112510) or (SAG0320_RS112505 or SAG0320_RS116920) or SAG0320_RS116905

235. Glycyl-L-tyrosine transport via ABC system
   ATP [cytosol] + Glycyl-L-tyrosine [extracellular space] + H2O [cytosol] => ADP [cytosol] + Glycyl-L-tyrosine [cytosol] + H+ [cytosol] + phosphate [cytosol]
   Genes: SAG0320_RS116925 or (SAG0320_RS112510 or SAG0320_RS116915) or (SAG0320_RS112505 or SAG0320_RS116920) or SAG0320_RS116905

236. transport of D-Glucuronate Gemfibrozil 1-O-Beta-Glucuronide
   Gemfibrozil 1-O-Beta-Glucuronide [extracellular space] => Gemfibrozil 1-O-Beta-Glucuronide [cytosol]
   Genes: 1154911.3.1484_58.peg or 1154911.3.1485_58.peg or 1154911.3.1486_58.peg

237. transport of D-Glucuronate M3 Glucuronide
   M3 Glucuronide [extracellular space] => M3 Glucuronide [cytosol]
   Genes: 1154911.3.1484_58.peg or 1154911.3.1485_58.peg or 1154911.3.1486_58.peg

238. beta-glucuronidase reaction product export Gemfibrozil M3 (Benzoic Acid Metabolite)
   Gemfibrozil M3 (Benzoic Acid Metabolite) [cytosol] => Gemfibrozil M3 (Benzoic Acid Metabolite) [extracellular space]

239. transport of D-Glucuronate M2 Glucuronide
   M2 Glucuronide [extracellular space] => M2 Glucuronide [cytosol]
   Genes: 1154911.3.1484_58.peg or 1154911.3.1485_58.peg or 1154911.3.1486_58.peg

240. beta-glucuronidase reaction product export Gemfibrozil M2 (Benzyl Alcohol Metabolite)
   Gemfibrozil M2 (Benzyl Alcohol Metabolite) [cytosol] => Gemfibrozil M2 (Benzyl Alcohol Metabolite) [extracellular space]

241. transport of D-Glucuronate M1 Glucuronide
   M1 Glucuronide [extracellular space] => M1 Glucuronide [cytosol]
   Genes: 1154911.3.1484_58.peg or 1154911.3.1485_58.peg or 1154911.3.1486_58.peg

242. beta-glucuronidase reaction product export Gemfibrozil M1 (4-Ring Hydroxylated Metabolite)
   Gemfibrozil M1 (4-Ring Hydroxylated Metabolite) [cytosol] => Gemfibrozil M1 (4-Ring Hydroxylated Metabolite) [extracellular space]

243. beta-glucuronidase reaction product export Gemfibrozil
   Gemfibrozil [cytosol] => Gemfibrozil [extracellular space]

244. transport of D-Glucuronate glucuronide-thiomethyl-acetaminophen conjugate
   glucuronide-thiomethyl-acetaminophen conjugate [extracellular space] => glucuronide-thiomethyl-acetaminophen conjugate [cytosol]
   Genes: 1154911.3.1484_58.peg or 1154911.3.1485_58.peg or 1154911.3.1486_58.peg

245. H2O Transport via Diffusion
   H2O [extracellular space] <=> H2O [cytosol]

246. Heme transport via ABC system, EC 3.6.3.41
   ATP [cytosol] + H2O [cytosol] + Protoheme [extracellular space] => ADP [cytosol] + H+ [cytosol] + Protoheme [cytosol] + phosphate [cytosol]

247. Transport of L-Histidine by Y+ Transporter
   L-histidine [cytosol] <=> L-histidine [extracellular space]
   Genes: 1154911.3.1380_16.peg

248. Hydroxymethylpyrimidine transport via ABC
   4-Amino-5-hydroxymethyl-2-methylpyrimidine [extracellular space] + ATP [cytosol] + H2O [cytosol] => 4-Amino-5-hydroxymethyl-2-methylpyrimidine [cytosol] + ADP [cytosol] + H+ [cytosol] + phosphate [cytosol]
   Genes: 1154911.3.1624_26.peg or 1154911.3.1625_29.peg or 1154911.3.1626_28.peg

249. transport of D-Glucuronate Hesperetin 3 7-Diglucuronide
   Hesperetin 3,7-Diglucuronide [extracellular space] => Hesperetin 3,7-Diglucuronide [cytosol]
   Genes: 1154911.3.1484_58.peg or 1154911.3.1485_58.peg or 1154911.3.1486_58.peg

250. transport of D-Glucuronate Hesperetin 3-O-Glucuronide 7-Sulfate
   Hesperetin 3-O-Glucuronide 7-Sulfate [extracellular space] => Hesperetin 3-O-Glucuronide 7-Sulfate [cytosol]
   Genes: 1154911.3.1484_58.peg or 1154911.3.1485_58.peg or 1154911.3.1486_58.peg

251. beta-glucuronidase reaction product export Hesperetin 3-O-Sulfate
   Hesperetin 3-O-Sulfate [cytosol] => Hesperetin 3-O-Sulfate [extracellular space]

252. transport of D-Glucuronate Hesperetin 7-O-Glucuronide 3-Sulfate
   Hesperetin 7-O-Glucuronide 3-Sulfate [extracellular space] => Hesperetin 7-O-Glucuronide 3-Sulfate [cytosol]
   Genes: 1154911.3.1484_58.peg or 1154911.3.1485_58.peg or 1154911.3.1486_58.peg

253. beta-glucuronidase reaction product export Hesperetin 7-O-Sulfate
   Hesperetin 7-O-Sulfate [cytosol] => Hesperetin 7-O-Sulfate [extracellular space]

254. beta-glucuronidase reaction product export Hesperetin
   Hesperetin [cytosol] => Hesperetin [extracellular space]

255. transport of D-Glucuronate ibuprofen acyl glucuronide
   ibuprofen acyl glucuronide [extracellular space] => ibuprofen acyl glucuronide [cytosol]
   Genes: 1154911.3.1484_58.peg or 1154911.3.1485_58.peg or 1154911.3.1486_58.peg

256. beta-glucuronidase reaction product export ibuprofen-S
   ibuprofen-S [cytosol] => ibuprofen-S [extracellular space]

257. L-isoleucine transport via ABC system
   ATP [cytosol] + H2O [cytosol] + L-isoleucine [extracellular space] => ADP [cytosol] + H+ [cytosol] + L-isoleucine [cytosol] + phosphate [cytosol]
   Genes: 1154911.3.1291_22.peg or 1154911.3.1292_23.peg or 1154911.3.1293_26.peg or 1154911.3.1294_25.peg or 1154911.3.1295_24.peg

258. Transport of L-Isoleucine  via Diffusion
   L-isoleucine [extracellular space] <=> L-isoleucine [cytosol]
   Genes: 1154911.3.112_29.peg

259. L isoleucine transport in via proton symport
   H+ [extracellular space] + L-isoleucine [extracellular space] => H+ [cytosol] + L-isoleucine [cytosol]
   Genes: SAG0320_RS113035 or SAG0320_RS112675

260. Transport of L-Isoleucine  via Sodium Symport
   L-isoleucine [extracellular space] + Sodium [extracellular space] => L-isoleucine [cytosol] + Sodium [cytosol]
   Genes: 1154911.3.1240_27.peg

261. transport of D-Glucuronate Indomethacin Glucuronide
   Indomethacin Glucuronide [extracellular space] => Indomethacin Glucuronide [cytosol]
   Genes: 1154911.3.1484_58.peg or 1154911.3.1485_58.peg or 1154911.3.1486_58.peg

262. beta-glucuronidase reaction product export Indomethacin
   Indomethacin [cytosol] => Indomethacin [extracellular space]

263. transport of D-Glucuronate Indanyl Glucuronide M1
   Indanyl Glucuronide M1 [extracellular space] => Indanyl Glucuronide M1 [cytosol]
   Genes: 1154911.3.1484_58.peg or 1154911.3.1485_58.peg or 1154911.3.1486_58.peg

264. beta-glucuronidase reaction product export Indinavir
   Indinavir [cytosol] => Indinavir [extracellular space]

265. transport of D-Glucuronate Isosorbide 5-Mononitrate 2-Beta-D-Glucuronide
   Isosorbide 5-Mononitrate 2-Beta-D-Glucuronide [extracellular space] => Isosorbide 5-Mononitrate 2-Beta-D-Glucuronide [cytosol]
   Genes: 1154911.3.1484_58.peg or 1154911.3.1485_58.peg or 1154911.3.1486_58.peg

266. beta-glucuronidase reaction product export Isosorbide 5-Mononitrate
   Isosorbide 5-Mononitrate [cytosol] => Isosorbide 5-Mononitrate [extracellular space]

267. transport of D-Glucuronate Ketoprofen Glucuronide
   Ketoprofen Glucuronide [extracellular space] => Ketoprofen Glucuronide [cytosol]
   Genes: 1154911.3.1484_58.peg or 1154911.3.1485_58.peg or 1154911.3.1486_58.peg

268. beta-glucuronidase reaction product export Ketoprofen (2-(3-Benzoylphenyl)Propionic Acid)
   Ketoprofen (2-(3-Benzoylphenyl)Propionic Acid) [cytosol] => Ketoprofen (2-(3-Benzoylphenyl)Propionic Acid) [extracellular space]

269. L-leucine transport via ABC system
   ATP [cytosol] + H2O [cytosol] + L-leucine [extracellular space] => ADP [cytosol] + H+ [cytosol] + L-leucine [cytosol] + phosphate [cytosol]
   Genes: 1154911.3.1291_22.peg or 1154911.3.1292_23.peg or 1154911.3.1293_26.peg or 1154911.3.1294_25.peg or 1154911.3.1295_24.peg

270. L-leucine reversible transport via proton symport
   H+ [extracellular space] + L-leucine [extracellular space] <=> H+ [cytosol] + L-leucine [cytosol]
   Genes: SAG0320_RS113035 or SAG0320_RS112675

271. Transport of L-Leucine via Sodium Symport
   L-leucine [extracellular space] + Sodium [extracellular space] => L-leucine [cytosol] + Sodium [cytosol]
   Genes: 1154911.3.1240_27.peg

272. beta-glucuronidase reaction product export Losartan-E3174/ losartan-M6
   Losartan-E3174/ losartan-M6 [cytosol] => Losartan-E3174/ losartan-M6 [extracellular space]

273. transport of D-Glucuronate Losartan-N1-glucuronide
   Losartan-N1-glucuronide [extracellular space] => Losartan-N1-glucuronide [cytosol]
   Genes: 1154911.3.1484_58.peg or 1154911.3.1485_58.peg or 1154911.3.1486_58.peg

274. transport of D-Glucuronate Losartan-M4 (glucuronide derivative)
   Losartan-M4 (glucuronide derivative) [extracellular space] => Losartan-M4 (glucuronide derivative) [cytosol]
   Genes: 1154911.3.1484_58.peg or 1154911.3.1485_58.peg or 1154911.3.1486_58.peg

275. transport of D-Glucuronate Losartan-N2-glucuronide / Losartan-M7
   Losartan-N2-glucuronide / Losartan-M7 [extracellular space] => Losartan-N2-glucuronide / Losartan-M7 [cytosol]
   Genes: 1154911.3.1484_58.peg or 1154911.3.1485_58.peg or 1154911.3.1486_58.peg

276. beta-glucuronidase reaction product export Losartan
   Losartan [cytosol] => Losartan [extracellular space]

277. L-lysine reversible transport via proton symport
   H+ [extracellular space] + L-lysine [extracellular space] <=> H+ [cytosol] + L-lysine [cytosol]
   Genes: 1154911.3.470_25.peg

278. L-Lactate Reversible Transport via Proton Symport
   H+ [extracellular space] + L-lactate [extracellular space] <=> H+ [cytosol] + L-lactate [cytosol]

279. maltohexaose transport via ABC system
   ATP [cytosol] + H2O [cytosol] + Maltohexaose [extracellular space] => ADP [cytosol] + H+ [cytosol] + Maltohexaose [cytosol] + phosphate [cytosol]
   Genes: SAG0320_RS112195 or SAG0320_RS112200 or SAG0320_RS112190

280. Maltotriose transport via ABC system, EC 3.6.3
   ATP [cytosol] + H2O [cytosol] + maltotriose [extracellular space] => ADP [cytosol] + H+ [cytosol] + maltotriose [cytosol] + phosphate [cytosol]
   Genes: SAG0320_RS112195 and unknown gene and SAG0320_RS112200 and SAG0320_RS112190

281. maltose transport via ABC system, EC 3.6.3.19
   ATP [cytosol] + H2O [cytosol] + Maltose [extracellular space] => ADP [cytosol] + H+ [cytosol] + Maltose [cytosol] + phosphate [cytosol]
   Genes: SAG0320_RS118270 or (SAG0320_RS112195 and SAG0320_RS112200 and SAG0320_RS112190)

282. maltose transport via PEP:Pyr PTS
   Maltose [extracellular space] + Phosphoenolpyruvate [cytosol] => Maltose 6-phosphate [cytosol] + Pyruvate [cytosol]
   Genes: unknown gene and SAG0320_RS118430 and SAG0320_RS111285 and SAG0320_RS118430

283. D-mannose transport via PEP:Pyr PTS
   D-Mannose [extracellular space] + Phosphoenolpyruvate [cytosol] => D-Mannose 6-phosphate [cytosol] + Pyruvate [cytosol]
   Genes: (SAG0320_RS118380 or SAG0320_RS114690) or (SAG0320_RS114680 and SAG0320_RS114685 and SAG0320_RS111285 and SAG0320_RS114680 and unknown gene)

284. transport of D-Glucuronate Midazolam-glucuronide
   Midazolam-Glucuronide [extracellular space] => Midazolam-Glucuronide [cytosol]
   Genes: 1154911.3.1484_58.peg or 1154911.3.1485_58.peg or 1154911.3.1486_58.peg

285. transport of D-Glucuronate Midazolam Glucuronide
   Midazolam Glucuronide [extracellular space] => Midazolam Glucuronide [cytosol]
   Genes: 1154911.3.1484_58.peg or 1154911.3.1485_58.peg or 1154911.3.1486_58.peg

286. beta-glucuronidase reaction product export Midazolam
   Midazolam [cytosol] => Midazolam [extracellular space]

287. L-methionyl-L-alanine transport via ABC system
   ATP [cytosol] + H2O [cytosol] + L-methionyl-L-alanine [extracellular space] => ADP [cytosol] + H+ [cytosol] + L-methionyl-L-alanine [cytosol] + phosphate [cytosol]
   Genes: SAG0320_RS116925 or (SAG0320_RS112510 or SAG0320_RS116915) or (SAG0320_RS116920 or SAG0320_RS112505) or SAG0320_RS116905

288. D-methionine transport via ABC system
   ATP [cytosol] + H2O [cytosol] + D-Methionine [extracellular space] => ADP [cytosol] + H+ [cytosol] + D-Methionine [cytosol] + phosphate [cytosol]
   Genes: (SAG0320_RS111505 or SAG0320_RS113045) and unknown gene and (SAG0320_RS111500 or SAG0320_RS110605 or SAG0320_RS113060)

289. L-methionine S-oxide transport via ABC system
   ATP [cytosol] + H2O [cytosol] + L-Methionine Sulfoxide [extracellular space] => ADP [cytosol] + H+ [cytosol] + L-Methionine Sulfoxide [cytosol] + phosphate [cytosol]
   Genes: (SAG0320_RS113045 or SAG0320_RS111505) and (SAG0320_RS110605 or SAG0320_RS111500 or SAG0320_RS113060) and unknown gene

290. L-methionine R-oxide transport via ABC system
   ATP [cytosol] + H2O [cytosol] + L-methionine-R-sulfoxide [extracellular space] => ADP [cytosol] + H+ [cytosol] + L-methionine-R-sulfoxide [cytosol] + phosphate [cytosol]
   Genes: (SAG0320_RS111505 or SAG0320_RS113045) and unknown gene and (SAG0320_RS111500 or SAG0320_RS110605 or SAG0320_RS113060)

291. L-methionine transport via ABC system
   ATP [cytosol] + H2O [cytosol] + L-methionine [extracellular space] => ADP [cytosol] + H+ [cytosol] + L-methionine [cytosol] + phosphate [cytosol]
   Genes: 1154911.3.1242_26.peg or 1154911.3.1243_27.peg or 1154911.3.1244_28.peg or 1154911.3.1563_23.peg or 1154911.3.1564_24.peg or 1154911.3.1565_25.peg or 1154911.3.1751_25.peg or 1154911.3.239_23.peg or 1154911.3.988_23.peg

292. transport of D-Glucuronate Misonidazole Glucuronide
   Misonidazole Glucuronide [extracellular space] => Misonidazole Glucuronide [cytosol]
   Genes: 1154911.3.1484_58.peg or 1154911.3.1485_58.peg or 1154911.3.1486_58.peg

293. beta-glucuronidase reaction product export Misonidazole
   Misonidazole [cytosol] => Misonidazole [extracellular space]

294. Menaquinone secretion (menaquinone 7)
   Menaquinone 7 [extracellular space] => Menaquinone 7 [cytosol]

295. mannitol transport via PEP:Pyr PTS
   D-Mannitol [extracellular space] + Phosphoenolpyruvate [cytosol] => D-Mannitol 1-phosphate [cytosol] + Pyruvate [cytosol]
   Genes: SAG0320_RS111285 and unknown genes

296. manganese transport via ABC system, EC 3.6.3.35
   ATP [cytosol] + H2O [cytosol] + Mn2+ [extracellular space] => ADP [cytosol] + H+ [cytosol] + Mn2+ [cytosol] + phosphate [cytosol]
   Genes: unknown gene and SAG0320_RS112580 and SAG0320_RS112570 and SAG0320_RS112575

297. manganese transport in via proton symport
   H+ [extracellular space] + Mn2+ [extracellular space] => H+ [cytosol] + Mn2+ [cytosol]
   Genes: SAG0320_RS111650

298. transport of D-Glucuronate Morphine 3-Glucuronide
   Morphine 3-Glucuronide [extracellular space] => Morphine 3-Glucuronide [cytosol]
   Genes: 1154911.3.1484_58.peg or 1154911.3.1485_58.peg or 1154911.3.1486_58.peg

299. transport of D-Glucuronate Morphine 6-Glucuronide
   Morphine 6-Glucuronide [extracellular space] => Morphine 6-Glucuronide [cytosol]
   Genes: 1154911.3.1484_58.peg or 1154911.3.1485_58.peg or 1154911.3.1486_58.peg

300. beta-glucuronidase reaction product export Morphine
   Morphine [cytosol] => Morphine [extracellular space]

301. transport of D-Glucuronate Metronidazole Beta-D-Glucuronide
   Metronidazole Beta-D-Glucuronide [extracellular space] => Metronidazole Beta-D-Glucuronide [cytosol]
   Genes: 1154911.3.1484_58.peg or 1154911.3.1485_58.peg or 1154911.3.1486_58.peg

302. beta-glucuronidase reaction product export Metronidazole
   Metronidazole [cytosol] => Metronidazole [extracellular space]

303. Nicotinic acid transport in via ABC transporter
   ATP [cytosol] + H2O [cytosol] + Nicotinate [extracellular space] => ADP [cytosol] + H+ [cytosol] + Nicotinate [cytosol] + phosphate [cytosol]
   Genes: 1154911.3.1272.peg

304. Sodium Proton Antiporter (H:Na Is 1:1)
   H+ [extracellular space] + Sodium [cytosol] <=> H+ [cytosol] + Sodium [extracellular space]
   Genes: (SAG0320_RS110740 or SAG0320_RS118090) or ((SAG0320_RS110740 or SAG0320_RS118090) and unknown gene)

305. Transport of Ammonium ion, EC 3.2.1.18
   Ammonium [extracellular space] <=> Ammonium [cytosol]

306. transport of D-Glucuronate Nisoldipine (M5) Glucuronide
   Nisoldipine (M5) Glucuronide [extracellular space] => Nisoldipine (M5) Glucuronide [cytosol]
   Genes: 1154911.3.1484_58.peg or 1154911.3.1485_58.peg or 1154911.3.1486_58.peg

307. beta-glucuronidase reaction product export Nisoldipine (M5)
   Nisoldipine (M5) [cytosol] => Nisoldipine (M5) [extracellular space]

308. transport of D-Glucuronate Norverapamil Glucuronide
   Norverapamil Glucuronide [extracellular space] => Norverapamil Glucuronide [cytosol]
   Genes: 1154911.3.1484_58.peg or 1154911.3.1485_58.peg or 1154911.3.1486_58.peg

309. beta-glucuronidase reaction product export Norverapamil
   Norverapamil [cytosol] => Norverapamil [extracellular space]

310. transport of D-Glucuronate N-Hydroxylated Phenacetin Glucuronide
   N-Hydroxylated Phenacetin Glucuronide [extracellular space] => N-Hydroxylated Phenacetin Glucuronide [cytosol]
   Genes: 1154911.3.1484_58.peg or 1154911.3.1485_58.peg or 1154911.3.1486_58.peg

Subsystem: Transport, extracellular